# Degradation of aromatic compounds - Streptococcus pneumoniae A026 (serotype 19F)
KEGG pathway spnn01220
Organism: Streptococcus pneumoniae A026 (serotype 19F) (Prokaryotes > Bacteria > Bacilli > Streptococcus)
Genes are placed on KEGG's reference pathway by orthology. The organism may not use every step.
Class: Pathway map

Reactions
* Catechol => 2-Hydroxymuconate semialdehyde. Catechol + Oxygen <=> 2-Hydroxymuconate semialdehyde (R00816, EC 1.13.11.2). Catalysed by catechol 2,3-dioxygenase: T308_00265.
* 2-Hydroxymuconate <=> gamma-Oxalocrotonate (R03966, EC 5.3.2.6). Catalysed by 4-oxalocrotonate tautomerase: T308_04985.
* Acetaldehyde => Acetyl-CoA. Acetaldehyde + CoA + NAD+ <=> Acetyl-CoA + NADH + H+ (R00228, EC 1.2.1.10). Catalysed by acetaldehyde dehydrogenase / alcohol dehydrogenase: T308_09590.
* 4-Methylcatechol => 2-Hydroxy-5-methyl-cis,cis-muconic semialdehyde. 4-Methylcatechol + Oxygen <=> 2-Hydroxy-5-methyl-cis,cis-muconic semialdehyde (R05295, EC 1.13.11.2). Catalysed by catechol 2,3-dioxygenase: T308_00265.
* 2-Hydroxy-5-methyl-cis,cis-muconate <=> 2-Oxo-5-methyl-cis-muconate (R05389, EC 5.3.2.6). Catalysed by 4-oxalocrotonate tautomerase: T308_04985.
* 2,3-Dihydroxytoluene => 2-Hydroxy-6-keto-2,4-heptadienoate. 2,3-Dihydroxytoluene + Oxygen <=> 2-Hydroxy-6-keto-2,4-heptadienoate (R04089, EC 1.13.11.2). Catalysed by catechol 2,3-dioxygenase: T308_00265.
* 3-Vinylcatechol => 2-Hydroxy-6-oxoocta-2,4,7-trienoate. 3-Vinylcatechol + Oxygen <=> 2-Hydroxy-6-oxoocta-2,4,7-trienoate (R05404, EC 1.13.11.2). Catalysed by catechol 2,3-dioxygenase: T308_00265.
* 1-Hydroxymethylnaphthalene => 1-Naphthaldehyde. 1-Hydroxymethylnaphthalene + NAD+ <=> 1-Naphthaldehyde + NADH + H+ (R06917, EC 1.1.1.1). Catalysed by acetaldehyde dehydrogenase / alcohol dehydrogenase: T308_09590; alcohol dehydrogenase, propanol-preferring: T308_01395.
* (2-Naphthyl)methanol => 2-Naphthaldehyde. (2-Naphthyl)methanol + NAD+ <=> 2-Naphthaldehyde + NADH + H+ (R06927, EC 1.1.1.1). Catalysed by acetaldehyde dehydrogenase / alcohol dehydrogenase: T308_09590; alcohol dehydrogenase, propanol-preferring: T308_01395.
